Metabolic pathways - Blastococcus brunescens (part 4 of 5)
KEGG pathway bbrg01100
Organism: Blastococcus brunescens (Prokaryotes > Bacteria > Actinomycetota > Blastococcus)
Genes are placed on KEGG's reference pathway by orthology. The organism may not use every step.

Further reactions:
  3,4-Dihydroxy-L-phenylalanine <=> Dopamine. 3,4-Dihydroxy-L-phenylalanine <=> Dopamine + CO2 (R02080, EC 4.1.1.28). Catalysed by aromatic-L-amino-acid/L-tryptophan decarboxylase: U6N30_11970.
  L-Glutamate <=> L-Glutamyl 5-phosphate. ATP + L-Glutamate <=> ADP + L-Glutamyl 5-phosphate (R00239, EC 2.7.2.11). Catalysed by glutamate 5-kinase: proB (U6N30_07745).
  (R)-2-Methylmalate <=> 2-Methylmaleate. (R)-2-Methylmalate <=> 2-Methylmaleate + H2O (R03896, EC 4.2.1.35). Catalysed by 3-isopropylmalate/(R)-2-methylmalate dehydratase small subunit: leuD.
  2-Methylmaleate <=> D-erythro-3-Methylmalate. 2-Methylmaleate + H2O <=> D-erythro-3-Methylmalate (R03898, EC 4.2.1.35). Catalysed by 3-isopropylmalate/(R)-2-methylmalate dehydratase small subunit: leuD.
  D-erythro-3-Methylmalate <=> 2-Oxobutanoate. 2-Oxobutanoate + CO2 + NADH + H+ <=> D-erythro-3-Methylmalate + NAD+ (R00994, EC 1.1.1.85). Catalysed by 3-isopropylmalate dehydrogenase: U6N30_22065, U6N30_32455.
  Dihydrolipoylprotein <=> Lipoylprotein. Dihydrolipoylprotein + NAD+ <=> Lipoylprotein + NADH + H+ (R03815, EC 1.8.1.4). Catalysed by dihydrolipoyl dehydrogenase: lpdA.
  2-Oxo-2,3-dihydrofuran-5-acetate <=> 3-Oxoadipate. 2-Oxo-2,3-dihydrofuran-5-acetate + H2O <=> 3-Oxoadipate (R02991, EC 3.1.1.24). Catalysed by 3-oxoadipate enol-lactonase: pcaD (U6N30_16185).
  1-Acyl-sn-glycerol 3-phosphate <=> Phosphatidate. Phosphatidate + CoA <=> 1-Acyl-sn-glycerol 3-phosphate + Acyl-CoA (R02241, EC 2.3.1.51). Catalysed by 1-acyl-sn-glycerol-3-phosphate acyltransferase: U6N30_01240.
  1,2-Diacyl-sn-glycerol <=> Triacylglycerol. Triacylglycerol + CoA <=> 1,2-Diacyl-sn-glycerol + Acyl-CoA (R02251, EC 2.3.1.20). Catalysed by wax synthase / diacylglycerol O-acyltransferase: U6N30_09615, U6N30_23575.
  L-Proline <=> (S)-1-Pyrroline-5-carboxylate. L-Proline + Quinone <=> (S)-1-Pyrroline-5-carboxylate + Hydroquinone (R01253, EC 1.5.5.2). Catalysed by proline dehydrogenase: U6N30_06035.
  4-Amino-5-hydroxymethyl-2-methylpyrimidine <=> 4-Amino-2-methyl-5-(phosphooxymethyl)pyrimidine. ATP + 4-Amino-5-hydroxymethyl-2-methylpyrimidine <=> ADP + 4-Amino-2-methyl-5-(phosphooxymethyl)pyrimidine (R03471, EC 2.7.1.49). Catalysed by hydroxymethylpyrimidine/phosphomethylpyrimidine kinase: U6N30_10220.
  Sedoheptulose 7-phosphate <=> D-glycero-alpha-D-manno-Heptose 7-phosphate (R09769, EC 5.3.1.28). Catalysed by D-sedoheptulose 7-phosphate isomerase: U6N30_00540.
  Phenylpyruvate <=> L-Phenylalanine. L-Phenylalanine + 2-Oxoglutarate <=> Phenylpyruvate + L-Glutamate (R00694, EC 2.6.1.9). Catalysed by histidinol-phosphate aminotransferase: cobC, hisC.
  Succinate semialdehyde <=> Succinate. Succinate semialdehyde + NAD+ + H2O <=> Succinate + NADH + H+ (R00713, EC 1.2.1.16). Catalysed by succinate-semialdehyde dehydrogenase / glutarate-semialdehyde dehydrogenase: U6N30_07260, U6N30_16015.
  Succinate semialdehyde <=> Succinate. Succinate semialdehyde + NADP+ + H2O <=> Succinate + NADPH + H+ (R00714, EC 1.2.1.16, 1.2.1.79). Catalysed by succinate-semialdehyde dehydrogenase / glutarate-semialdehyde dehydrogenase: U6N30_07260, U6N30_16015.
  alpha-D-Glucose 6-phosphate <=> D-Glucose 1-phosphate. D-Glucose 1-phosphate <=> alpha-D-Glucose 6-phosphate (R00959, EC 5.4.2.2). Catalysed by phosphoglucomutase: U6N30_29520.
  Benzyl alcohol <=> Benzaldehyde. Benzyl alcohol + NAD+ <=> Benzaldehyde + NADH + H+ (R01763, EC 1.1.1.90). Catalysed by aryl-alcohol dehydrogenase: U6N30_06985.
  4,5-Dihydroxyphthalate <=> 3,4-Dihydroxybenzoate. 4,5-Dihydroxyphthalate <=> 3,4-Dihydroxybenzoate + CO2 (R01635, EC 4.1.1.55). Catalysed by 4,5-dihydroxyphthalate decarboxylase: U6N30_28310, U6N30_28410.
  Hexadecanoic acid <=> Palmitoyl-CoA. ATP + Hexadecanoic acid + CoA <=> AMP + Palmitoyl-CoA + Diphosphate (R01280, EC 6.2.1.3). Catalysed by long-chain-fatty-acid---CoA ligase: U6N30_04990, U6N30_06255, U6N30_10885, U6N30_25805, U6N30_26660.
  Ubiquinone + NADH + H+ => Ubiquinol + NAD+. Ubiquinone + NADH + H+ + 4 H+ <=> Ubiquinol + NAD+ + 4 H+ (R11945, EC 7.1.1.2). Catalysed by NADH-quinone oxidoreductase subunit A: U6N30_08920; NADH-quinone oxidoreductase subunit C: U6N30_25595; NADH-quinone oxidoreductase subunit D: U6N30_25585; NADH-quinone oxidoreductase subunit E: nuoE (U6N30_25580); NADH-quinone oxidoreductase subunit G: U6N30_25565; NADH-quinone oxidoreductase subunit H: U6N30_08940, nuoH (U6N30_25555); NADH-quinone oxidoreductase subunit I: nuoI (U6N30_25550); NADH-quinone oxidoreductase subunit J: U6N30_08945, U6N30_25545; NADH-quinone oxidoreductase subunit K: nuoK (U6N30_25540); NADH-quinone oxidoreductase subunit L: nuoL (U6N30_25535); NADH-quinone oxidoreductase subunit M: U6N30_08975, U6N30_25530; NADH-quinone oxidoreductase subunit N: U6N30_08980, U6N30_08985, nuoN (U6N30_25525); NAD(P)H-quinone oxidoreductase subunit 4L: U6N30_08950.
  D-Ribose 5-phosphate + D-Glyceraldehyde 3-phosphate + L-Glutamine <=> Pyridoxal phosphate. D-Ribose 5-phosphate + D-Glyceraldehyde 3-phosphate + L-Glutamine <=> Pyridoxal phosphate + L-Glutamate + 3 H2O + Orthophosphate (R10089, EC 4.3.3.6). Catalysed by pyridoxal 5'-phosphate synthase pdxS subunit: pdxS (U6N30_12190); pyridoxal 5'-phosphate synthase pdxT subunit: pdxT (U6N30_12205).
  2-Oxoadipate <=> Glutaryl-CoA. 2-Oxoadipate + CoA + NAD+ <=> Glutaryl-CoA + CO2 + NADH + H+ (R01933, EC 1.2.1.-). Catalysed by dihydrolipoyl dehydrogenase: lpdA.
  3-Dehydroshikimate <=> 3,4-Dihydroxybenzoate. 3-Dehydroshikimate <=> 3,4-Dihydroxybenzoate + H2O (R01627, EC 4.2.1.118). Catalysed by 3-dehydroshikimate dehydratase: U6N30_18700.
  3-Oxostearoyl-[acp] <=> (3R)-3-Hydroxyoctadecanoyl-[acyl-carrier protein]. 3-Oxostearoyl-[acp] + NADPH + H+ <=> (3R)-3-Hydroxyoctadecanoyl-[acyl-carrier protein] + NADP+ (R07763, EC 1.1.1.100). Catalysed by 3-oxoacyl-[acyl-carrier protein] reductase: U6N30_11750, U6N30_14710, fabG, U6N30_16775, U6N30_17335, U6N30_28535, U6N30_32050, U6N30_32340, U6N30_32430.
  CoA <=> Acyl-carrier protein. CoA + Apo-[acyl-carrier protein] <=> Adenosine 3',5'-bisphosphate + Acyl-carrier protein (R01625, EC 2.7.8.-). Catalysed by 4'-phosphopantetheinyl transferase: U6N30_05315.
  Hexadecanoyl-[acp] <=> Hexadecenoyl-[acyl-carrier protein]. Hexadecanoyl-[acp] + 2 Reduced ferredoxin + Oxygen + 2 H+ <=> Hexadecenoyl-[acyl-carrier protein] + 2 Oxidized ferredoxin + 2 H2O (R08161, EC 1.14.19.2). Catalysed by acyl-[acyl-carrier protein] desaturase: U6N30_29080.
  Acetoacetyl-CoA <=> Acetoacetate. Succinyl-CoA + Acetoacetate <=> Succinate + Acetoacetyl-CoA (R00410, EC 2.8.3.5). Catalysed by 3-oxoacid CoA-transferase subunit A: U6N30_16035; 3-oxoacid CoA-transferase subunit B: U6N30_16040.
  Acetoacetyl-CoA <=> Acetoacetate. ATP + Acetoacetate + CoA <=> AMP + Diphosphate + Acetoacetyl-CoA (R01357, EC 6.2.1.16). Catalysed by acetoacetyl-CoA synthetase: U6N30_06465.
  Acetoacetyl-CoA <=> (S)-3-Hydroxybutanoyl-CoA. (S)-3-Hydroxybutanoyl-CoA + NADP+ <=> Acetoacetyl-CoA + NADPH + H+ (R01976, EC 1.1.1.157). Catalysed by 3-hydroxybutyryl-CoA dehydrogenase: U6N30_22505, U6N30_32320.
  (S)-3-Hydroxybutanoyl-CoA <=> (R)-3-Hydroxybutanoyl-CoA (R03276, EC 5.1.2.3). Catalysed by 3-hydroxyacyl-CoA dehydrogenase / enoyl-CoA hydratase / 3-hydroxybutyryl-CoA epimerase: U6N30_06280.
  (R)-3-Hydroxybutanoyl-CoA <=> Poly-beta-hydroxybutyrate. n (R)-3-Hydroxybutanoyl-CoA <=> Poly-beta-hydroxybutyrate + n CoA (R04254, EC 2.3.1.304). Catalysed by poly[(R)-3-hydroxyalkanoate] polymerase subunit PhaC: U6N30_22805, U6N30_26410.
  Butanoyl-CoA <=> Crotonoyl-CoA. Butanoyl-CoA + NADP+ <=> Crotonoyl-CoA + NADPH + H+ (R09738, EC 1.3.1.86). Catalysed by crotonyl-CoA reductase: ccrA (U6N30_22480).
  Propanoyl-CoA <=> 2-Methylacetoacetyl-CoA. Propanoyl-CoA + Acetyl-CoA <=> CoA + 2-Methylacetoacetyl-CoA (R00927, EC 2.3.1.16). Catalysed by acetyl-CoA acyltransferase: U6N30_18130.
  Propanoyl-CoA <=> Enzyme N6-(S-propyldihydrolipoyl)lysine. Propanoyl-CoA + Enzyme N6-(dihydrolipoyl)lysine <=> CoA + Enzyme N6-(S-propyldihydrolipoyl)lysine (R10998, EC 2.3.1.168). Catalysed by 2-oxoisovalerate dehydrogenase E2 component (dihydrolipoyl transacylase): U6N30_27430.
  L-Glutamate <=> L-Glutamine. L-Glutamine + H2O <=> L-Glutamate + Ammonia (R00256, EC 3.5.1.2). Catalysed by phosphoribosylformylglycinamidine synthase subunit PurQ / glutaminase: purQ.
  2-Oxoglutaramate <=> 2-Oxoglutarate. 2-Oxoglutaramate + H2O <=> 2-Oxoglutarate + Ammonia (R00269, EC 3.5.1.3). Catalysed by omega-amidase: U6N30_30225.
  Glyoxylate <=> Glycolate. Glycolate + Acceptor <=> Glyoxylate + Reduced acceptor (R00476, EC 1.1.99.14). Catalysed by glycolate dehydrogenase FAD-linked subunit: U6N30_26895.
  L-Serine + Glyoxylate <=> Glycine + Hydroxypyruvate. L-Serine + Pyruvate <=> Hydroxypyruvate + L-Alanine (R00585, EC 2.6.1.51). Catalysed by alanine-glyoxylate transaminase / serine-glyoxylate transaminase / serine-pyruvate transaminase: U6N30_12305.
  Pyridoxine <=> Pyridoxine phosphate. ATP + Pyridoxine <=> ADP + Pyridoxine phosphate (R01909, EC 2.7.1.35). Catalysed by pyridoxine kinase: pdxY (U6N30_15980).
  Glycine <=> L-Threonine. L-Threonine <=> Glycine + Acetaldehyde (R00751, EC 4.1.2.48). Catalysed by threonine aldolase: U6N30_11065.
  Ammonia <=> Carbamoyl phosphate. ATP + Ammonia + HCO3- <=> ADP + Carbamoyl phosphate + H2O (R00150, EC 2.7.2.2). Catalysed by carbamate kinase: arcC (U6N30_31105).
  (S)-Lactate <=> Acetate. (S)-Lactate + Oxygen <=> Acetate + CO2 + H2O (R00319, EC 1.13.12.4). Catalysed by lactate 2-monooxygenase: U6N30_00480, U6N30_00485.
  Acetate <=> Acetyl adenylate. ATP + Acetate <=> Diphosphate + Acetyl adenylate (R00316, EC 6.2.1.1). Catalysed by acetyl-CoA synthetase: acs.
  Acetyl adenylate <=> Acetyl-CoA. Acetyl adenylate + CoA <=> AMP + Acetyl-CoA (R00236, EC 6.2.1.1). Catalysed by acetyl-CoA synthetase: acs.
  Acetyl phosphate <=> Acetate. Acetyl phosphate + H2O <=> Acetate + Orthophosphate (R00317, EC 3.6.1.7). Catalysed by acylphosphatase: U6N30_21690.
  Pyruvate <=> Acetyl-CoA. Pyruvate + CoA + NAD+ <=> Acetyl-CoA + CO2 + NADH + H+ (R00209, EC 1.2.1.104). Catalysed by dihydrolipoyl dehydrogenase: lpdA.
  Pyruvate <=> L-Cysteine. L-Cysteine + H2O <=> Hydrogen sulfide + Pyruvate + Ammonia (R00782, EC 4.4.1.1, 4.4.1.28). Catalysed by cystathionine gamma-lyase: U6N30_08500, U6N30_21855; L-cysteine desulfidase: U6N30_22290.
  L-Cystine <=> Thiocysteine. L-Cystine + H2O <=> Pyruvate + Ammonia + Thiocysteine (R02408, EC 4.4.1.1). Catalysed by cystathionine gamma-lyase: U6N30_08500, U6N30_21855.
  Pyruvate <=> Mercaptopyruvate. Mercaptopyruvate + Thioredoxin <=> Hydrogen sulfide + Pyruvate + Thioredoxin disulfide (R03105, EC 2.8.1.2). Catalysed by thiosulfate/3-mercaptopyruvate sulfurtransferase: U6N30_26125.
  Phosphoenolpyruvate <=> Enolpyruvoyl-2-diphospho-5'-guanosine. Phosphoenolpyruvate + GTP <=> Enolpyruvoyl-2-diphospho-5'-guanosine + Diphosphate (R12646, EC 2.7.7.105). Catalysed by 2-phospho-L-lactate/phosphoenolpyruvate guanylyltransferase: cofC.
  Dehydro coenzyme F420-0 <=> Coenzyme F420-0. Coenzyme F420-0 + FMN <=> Dehydro coenzyme F420-0 + Reduced FMN (R12720, EC 1.3.8.17). Catalysed by dehydro coenzyme F420 reductase / coenzyme F420-0:L-glutamate ligase / coenzyme F420-1:gamma-L-glutamate ligase: cofE.
  2-Oxoglutarate <=> Succinyl-CoA. 2-Oxoglutarate + CoA + NAD+ <=> Succinyl-CoA + CO2 + NADH + H+ (R08549, EC 1.2.1.105). Catalysed by dihydrolipoyl dehydrogenase: lpdA.
  D-Glutamate <=> D-Glutamine. D-Glutamine + H2O <=> D-Glutamate + Ammonia (R01579, EC 3.5.1.2). Catalysed by phosphoribosylformylglycinamidine synthase subunit PurQ / glutaminase: purQ.
  2-Methylpropanoyl-CoA <=> 2-Methylprop-2-enoyl-CoA. 2-Methylpropanoyl-CoA + Acceptor <=> 2-Methylprop-2-enoyl-CoA + Reduced acceptor (R02661, EC 1.3.8.5, 1.3.8.7). Catalysed by acyl-CoA dehydrogenase: U6N30_06300, U6N30_19990, U6N30_28665, U6N30_29000; short-chain 2-methylacyl-CoA dehydrogenase: U6N30_06410.
  2-Methylprop-2-enoyl-CoA <=> (S)-3-Hydroxyisobutyryl-CoA. 2-Methylprop-2-enoyl-CoA + H2O <=> (S)-3-Hydroxyisobutyryl-CoA (R04224, EC 4.2.1.17). Catalysed by enoyl-CoA hydratase: U6N30_07300, U6N30_19430, U6N30_22320; 3-hydroxyacyl-CoA dehydrogenase / enoyl-CoA hydratase / 3-hydroxybutyryl-CoA epimerase: U6N30_06280.
  2-Methylpropanoyl-CoA <=> [Dihydrolipoyllysine-residue (2-methylpropanoyl)transferase] S-(2-methylpropanoyl)dihydrolipoyllysine. 2-Methylpropanoyl-CoA + Enzyme N6-(dihydrolipoyl)lysine <=> CoA + [Dihydrolipoyllysine-residue (2-methylpropanoyl)transferase] S-(2-methylpropanoyl)dihydrolipoyllysine (R02662, EC 2.3.1.168). Catalysed by 2-oxoisovalerate dehydrogenase E2 component (dihydrolipoyl transacylase): U6N30_27430.
  Phosphatidylcholine <=> Phosphatidate. Phosphatidylcholine + H2O <=> Phosphatidate + Choline (R01310, EC 3.1.4.4). Catalysed by phospholipase D1/2: U6N30_14895.
  Phenylpyruvate <=> 2-Hydroxyphenylacetate. Phenylpyruvate + Oxygen <=> 2-Hydroxyphenylacetate + CO2 (R01372, EC 1.13.11.27). Catalysed by 4-hydroxyphenylpyruvate dioxygenase: hppD.
  2-Phenylacetamide <=> Phenylacetic acid. 2-Phenylacetamide + H2O <=> Phenylacetic acid + Ammonia (R02540, EC 3.5.1.4). Catalysed by amidase: U6N30_17670.
  Benzene-1,2,4-triol <=> 2-Maleylacetate. Benzene-1,2,4-triol + Oxygen <=> 2-Maleylacetate (R03891, EC 1.13.11.37). Catalysed by hydroxyquinol 1,2-dioxygenase: U6N30_15900.
  Benzene-1,2,4-triol <=> 3-Hydroxy-cis,cis-muconate. Benzene-1,2,4-triol + Oxygen <=> 3-Hydroxy-cis,cis-muconate (R04061, EC 1.13.11.37). Catalysed by hydroxyquinol 1,2-dioxygenase: U6N30_15900.
  Maleylpyruvate <=> 3-Fumarylpyruvate (R03868, EC 5.2.1.4). Catalysed by maleylpyruvate isomerase: U6N30_19135.
  L-Phenylalanine <=> Phenethylamine. L-Phenylalanine <=> Phenethylamine + CO2 (R00699, EC 4.1.1.28). Catalysed by aromatic-L-amino-acid/L-tryptophan decarboxylase: U6N30_11970.
  Ferulate <=> Feruloyl-CoA. Ferulate + CoA + ATP <=> Feruloyl-CoA + Products of ATP breakdown (R05744, EC 6.2.1.34). Catalysed by trans-feruloyl-CoA synthase: U6N30_14790.
  Itaconate <=> Itaconyl-CoA. ATP + Itaconate + CoA <=> ADP + Orthophosphate + Itaconyl-CoA (R02404, EC 6.2.1.5). Catalysed by succinyl-CoA synthetase alpha subunit: sucD; succinyl-CoA synthetase beta subunit: U6N30_24645.
  D-Fructose 6-phosphate <=> D-Fructose 1,6-bisphosphate. Diphosphate + D-Fructose 6-phosphate <=> Orthophosphate + D-Fructose 1,6-bisphosphate (R00764, EC 2.7.1.90). Catalysed by ATP-dependent phosphofructokinase / diphosphate-dependent phosphofructokinase: U6N30_30300.
  GTP <=> Guanosine 3'-diphosphate 5'-triphosphate. ATP + GTP <=> AMP + Guanosine 3'-diphosphate 5'-triphosphate (R00429, EC 2.7.6.5). Catalysed by GTP diphosphokinase / guanosine-3',5'-bis(diphosphate) 3'-diphosphatase: U6N30_12265.
  Guanosine 3'-diphosphate 5'-triphosphate <=> Guanosine 3',5'-bis(diphosphate). Guanosine 3'-diphosphate 5'-triphosphate + H2O <=> Guanosine 3',5'-bis(diphosphate) + Orthophosphate (R03409, EC 3.6.1.11, 3.6.1.40). Catalysed by exopolyphosphatase / guanosine-5'-triphosphate,3'-diphosphate pyrophosphatase: U6N30_02880, U6N30_25895.
  Guanosine 3',5'-bis(diphosphate) <=> GDP. Guanosine 3',5'-bis(diphosphate) + H2O <=> GDP + Diphosphate (R00336, EC 3.1.7.2). Catalysed by GTP diphosphokinase / guanosine-3',5'-bis(diphosphate) 3'-diphosphatase: U6N30_12265.
  Guanine <=> GMP. GMP + Diphosphate <=> Guanine + 5-Phospho-alpha-D-ribose 1-diphosphate (R01229, EC 2.4.2.8). Catalysed by hypoxanthine phosphoribosyltransferase: hpt (U6N30_01530).
  Xanthine <=> Xanthosine 5'-phosphate. Xanthosine 5'-phosphate + Diphosphate <=> Xanthine + 5-Phospho-alpha-D-ribose 1-diphosphate (R02142, EC 2.4.2.8). Catalysed by hypoxanthine phosphoribosyltransferase: hpt.
  Xanthosine 5'-phosphate <=> Xanthosine. Xanthosine 5'-phosphate + H2O <=> Xanthosine + Orthophosphate (R02719, EC 3.1.3.5). Catalysed by 5'-nucleotidase: U6N30_22235; 5'-nucleotidase: U6N30_22945.
  Xanthosine <=> Xanthine. Xanthosine + Orthophosphate <=> Xanthine + alpha-D-Ribose 1-phosphate (R02297, EC 2.4.2.1). Catalysed by purine-nucleoside phosphorylase: U6N30_24385.
  dGTP <=> dGMP. dGTP + H2O <=> dGMP + Diphosphate (R01855, EC 3.6.1.-). Catalysed by XTP/dITP diphosphohydrolase: rdgB (U6N30_05855).
  dGTP <=> Deoxyguanosine. dGTP + H2O <=> Deoxyguanosine + Triphosphate (R01856, EC 3.1.5.1). Catalysed by dGTPase: U6N30_14180.
  Deoxyguanosine <=> dGMP. dGMP + H2O <=> Deoxyguanosine + Orthophosphate (R01968, EC 3.1.3.5). Catalysed by 5'-nucleotidase: U6N30_22235; 5'-nucleotidase: U6N30_22945.
  Deoxyguanosine <=> Guanine. Deoxyguanosine + Orthophosphate <=> Guanine + 2-Deoxy-D-ribose 1-phosphate (R01969, EC 2.4.2.1). Catalysed by purine-nucleoside phosphorylase: U6N30_24385.
  Dihydrofolate <=> Folate. Dihydrofolate + NAD+ <=> Folate + NADH + H+ (R02235, EC 1.5.1.3). Catalysed by dihydrofolate reductase: U6N30_21065.
  Folate <=> Tetrahydrofolate. Tetrahydrofolate + 2 NAD+ <=> Folate + 2 NADH + 2 H+ (R00937, EC 1.5.1.3). Catalysed by dihydrofolate reductase: U6N30_21065.
  Tetrahydrofolate <=> 10-Formyltetrahydrofolate. L-Methionyl-tRNA + 10-Formyltetrahydrofolate <=> Tetrahydrofolate + N-Formylmethionyl-tRNA (R03940, EC 2.1.2.9). Catalysed by methionyl-tRNA formyltransferase: fmt (U6N30_12575).
  Folate <=> Tetrahydrofolate. Tetrahydrofolate + 2 NADP+ <=> Folate + 2 NADPH + 2 H+ (R00940, EC 1.5.1.3). Catalysed by dihydrofolate reductase: U6N30_21065.
  Dihydrofolate <=> Folate. Dihydrofolate + NADP+ <=> Folate + NADPH + H+ (R02236, EC 1.5.1.3). Catalysed by dihydrofolate reductase: U6N30_21065.
  L-Methionine <=> Methanethiol. O-Acetyl-L-homoserine + Methanethiol <=> L-Methionine + Acetate (R00651, EC 2.5.1.49). Catalysed by O-acetylhomoserine (thiol)-lyase: U6N30_27805.
  Thiosulfate <=> Sulfite. Thiosulfate + Cyanide ion <=> Sulfite + Thiocyanate (R01931, EC 2.8.1.1). Catalysed by thiosulfate/3-mercaptopyruvate sulfurtransferase: U6N30_26125.
  AMP <=> Adenosine. ATP + Adenosine <=> ADP + AMP (R00185, EC 2.7.1.20). Catalysed by adenosine kinase: U6N30_11215.
  Adenosine <=> Adenine. Adenosine + Orthophosphate <=> Adenine + alpha-D-Ribose 1-phosphate (R01561, EC 2.4.2.1). Catalysed by purine-nucleoside phosphorylase: U6N30_24385; purine-nucleoside/S-methyl-5'-thioadenosine phosphorylase / adenosine deaminase: pgeF.
  AMP <=> Adenine. AMP + Diphosphate <=> Adenine + 5-Phospho-alpha-D-ribose 1-diphosphate (R00190, EC 2.4.2.7). Catalysed by adenine phosphoribosyltransferase: U6N30_12260.
  dADP <=> dAMP. ATP + dAMP <=> ADP + dADP (R01547, EC 2.7.4.3). Catalysed by adenylate kinase: U6N30_25070.
  dAMP <=> Deoxyadenosine. dAMP + H2O <=> Deoxyadenosine + Orthophosphate (R02088, EC 3.1.3.5). Catalysed by 5'-nucleotidase: U6N30_22235; 5'-nucleotidase: U6N30_22945.
  Deoxyadenosine <=> Deoxyinosine. Deoxyadenosine + H2O <=> Deoxyinosine + Ammonia (R02556, EC 3.5.4.4). Catalysed by adenosine deaminase: U6N30_24480.
  Deoxyadenosine <=> Adenine. Deoxyadenosine + Orthophosphate <=> Adenine + 2-Deoxy-D-ribose 1-phosphate (R02557, EC 2.4.2.1). Catalysed by purine-nucleoside phosphorylase: U6N30_24385.
  Methanesulfonic acid <=> Sulfite. Methanesulfonic acid + Reduced FMN + Oxygen <=> FMN + Sulfite + H2O + Formaldehyde (R10206, EC 1.14.14.34, 1.14.14.5). Catalysed by FMN reductase: U6N30_16395.
  Cob(I)yrinate a,c diamide <=> Adenosyl cobyrinate a,c diamide. Cob(I)yrinate a,c diamide + ATP <=> Adenosyl cobyrinate a,c diamide + Triphosphate (R05220, EC 2.5.1.17). Catalysed by cob(I)alamin adenosyltransferase: U6N30_22580.
  1-(5'-Phosphoribosyl)-5-amino-4-imidazolecarboxamide <=> 5-Amino-4-imidazolecarboxyamide. 1-(5'-Phosphoribosyl)-5-amino-4-imidazolecarboxamide + Diphosphate <=> 5-Amino-4-imidazolecarboxyamide + 5-Phospho-alpha-D-ribose 1-diphosphate (R04378, EC 2.4.2.7). Catalysed by adenine phosphoribosyltransferase: U6N30_12260.
  Hypoxanthine <=> Deoxyinosine. Deoxyinosine + Orthophosphate <=> Hypoxanthine + 2-Deoxy-D-ribose 1-phosphate (R02748, EC 2.4.2.1). Catalysed by purine-nucleoside phosphorylase: U6N30_24385.
  IMP <=> Hypoxanthine. IMP + Diphosphate <=> Hypoxanthine + 5-Phospho-alpha-D-ribose 1-diphosphate (R01132, EC 2.4.2.8). Catalysed by hypoxanthine phosphoribosyltransferase: hpt.
  Dimethylallyl diphosphate <=> tRNA containing 6-isopentenyladenosine. Dimethylallyl diphosphate + tRNA adenine <=> Diphosphate + tRNA containing 6-isopentenyladenosine (R01122, EC 2.5.1.75). Catalysed by tRNA dimethylallyltransferase: miaA (U6N30_20800).
  3-Methyl-2-oxobutanoic acid <=> L-Valine. L-Valine + H2O + NAD+ <=> 3-Methyl-2-oxobutanoic acid + Ammonia + NADH + H+ (R01434, EC 1.4.1.23). Catalysed by valine dehydrogenase (NAD+): U6N30_26720, U6N30_26725.
  3-Methyl-2-oxobutanoic acid <=> [Dihydrolipoyllysine-residue (2-methylpropanoyl)transferase] S-(2-methylpropanoyl)dihydrolipoyllysine. 3-Methyl-2-oxobutanoic acid + Enzyme N6-(lipoyl)lysine <=> [Dihydrolipoyllysine-residue (2-methylpropanoyl)transferase] S-(2-methylpropanoyl)dihydrolipoyllysine + CO2 (R01701, EC 1.2.4.4). Catalysed by 2-oxoisovalerate dehydrogenase E1 component subunit beta: U6N30_27435.
  2-Oxobutanoate <=> 2-(alpha-Hydroxypropyl)thiamine diphosphate. 2-Oxobutanoate + Thiamin diphosphate <=> 2-(alpha-Hydroxypropyl)thiamine diphosphate + CO2 (R10996, EC 1.2.4.4). Catalysed by 2-oxoisovalerate dehydrogenase E1 component subunit beta: U6N30_27435.
  2-(alpha-Hydroxypropyl)thiamine diphosphate <=> Enzyme N6-(S-propyldihydrolipoyl)lysine. 2-(alpha-Hydroxypropyl)thiamine diphosphate + Enzyme N6-(lipoyl)lysine <=> Enzyme N6-(S-propyldihydrolipoyl)lysine + Thiamin diphosphate (R10997, EC 1.2.4.4). Catalysed by 2-oxoisovalerate dehydrogenase E1 component subunit beta: U6N30_27435.
  (S)-3-Methyl-2-oxopentanoic acid <=> [Dihydrolipoyllysine-residue (2-methylpropanoyl)transferase] S-(2-methylbutanoyl)dihydrolipoyllysine. (S)-3-Methyl-2-oxopentanoic acid + Enzyme N6-(lipoyl)lysine <=> [Dihydrolipoyllysine-residue (2-methylpropanoyl)transferase] S-(2-methylbutanoyl)dihydrolipoyllysine + CO2 (R04225, EC 1.2.4.4). Catalysed by 2-oxoisovalerate dehydrogenase E1 component subunit beta: U6N30_27435.
  (S)-2-Methylbutanoyl-CoA <=> [Dihydrolipoyllysine-residue (2-methylpropanoyl)transferase] S-(2-methylbutanoyl)dihydrolipoyllysine. (S)-2-Methylbutanoyl-CoA + Enzyme N6-(dihydrolipoyl)lysine <=> CoA + [Dihydrolipoyllysine-residue (2-methylpropanoyl)transferase] S-(2-methylbutanoyl)dihydrolipoyllysine (R03174, EC 2.3.1.168). Catalysed by 2-oxoisovalerate dehydrogenase E2 component (dihydrolipoyl transacylase): U6N30_27430.
  alpha-D-Glucose <=> D-Fructose (R00878, EC 5.3.1.5). Catalysed by xylose isomerase: xylA (U6N30_20285).
  D-Fructose <=> D-Fructose 6-phosphate. ATP + D-Fructose <=> ADP + D-Fructose 6-phosphate (R00760, EC 2.7.1.4). Catalysed by fructokinase: U6N30_20950.
  D-Fructose 1-phosphate <=> Glycerone phosphate. D-Fructose 1-phosphate <=> Glycerone phosphate + D-Glyceraldehyde (R02568, EC 4.1.2.13). Catalysed by fructose-bisphosphate aldolase, class II: fbaA.
  D-Fructose <=> D-Fructose 1-phosphate. Protein N(pi)-phospho-L-histidine + D-Fructose <=> Protein histidine + D-Fructose 1-phosphate (R03232, EC 2.7.1.202). Catalysed by fructose PTS system EIIBC or EIIC component: U6N30_27395.
  alpha-D-Glucose <=> beta-D-Glucose (R01602, EC 5.1.3.3). Catalysed by aldose 1-epimerase: U6N30_30200.
  beta-D-Glucose <=> beta-D-Glucose 6-phosphate. Polyphosphate + beta-D-Glucose <=> Polyphosphate + beta-D-Glucose 6-phosphate (R02187, EC 2.7.1.63). Catalysed by polyphosphate glucokinase: U6N30_18240.
  alpha-D-Glucose <=> Dextrin. Dextrin + H2O <=> D-Glucose + Dextrin (R01791, EC 3.2.1.10). Catalysed by oligo-1,6-glucosidase: U6N30_27630.
  CTP <=> CMP. CTP + H2O <=> CMP + Diphosphate (R00515, EC 3.6.1.-). Catalysed by nucleoside triphosphate pyrophosphatase: U6N30_24155.
  CMP <=> Cytidine. CMP + H2O <=> Cytidine + Orthophosphate (R00511, EC 3.1.3.5). Catalysed by 5'-nucleotidase: U6N30_22235; 5'-nucleotidase: U6N30_22945.
  Uracil <=> Cytosine. Cytosine + H2O <=> Uracil + Ammonia (R00974, EC 3.5.4.1). Catalysed by cytosine/creatinine deaminase: U6N30_04500.
  Barbiturate <=> 3-Oxo-3-ureidopropanoate. Barbiturate + H2O <=> 3-Oxo-3-ureidopropanoate (R02139, EC 3.5.2.1). Catalysed by barbiturase: U6N30_31095.
  Uracil <=> Pseudouridine 5'-phosphate. Uracil + D-Ribose 5-phosphate <=> Pseudouridine 5'-phosphate + H2O (R01055, EC 4.2.1.70). Catalysed by pseudouridylate synthase: U6N30_18285.
  dCTP <=> dUTP. dCTP + H2O <=> dUTP + Ammonia (R02325, EC 3.5.4.13). Catalysed by dCTP deaminase: dcd (U6N30_27040).
  dUDP <=> dUMP. ATP + dUMP <=> ADP + dUDP (R02098, EC 2.7.4.9). Catalysed by dTMP kinase: U6N30_00275.
  (3S)-3,6-Diaminohexanoate <=> (3S,5S)-3,5-Diaminohexanoate (R03275, EC 5.4.3.3). Catalysed by beta-lysine 5,6-aminomutase alpha subunit: U6N30_13890; beta-lysine 5,6-aminomutase beta subunit: U6N30_13885.
  (3S,5S)-3,5-Diaminohexanoate <=> (S)-5-Amino-3-oxohexanoic acid. (3S,5S)-3,5-Diaminohexanoate + H2O + NAD+ <=> (S)-5-Amino-3-oxohexanoic acid + Ammonia + NADH + H+ (R03349, EC 1.4.1.11). Catalysed by L-erythro-3,5-diaminohexanoate dehydrogenase: U6N30_13915.
  (S)-5-Amino-3-oxohexanoic acid <=> L-3-Aminobutyryl-CoA. (S)-5-Amino-3-oxohexanoic acid + Acetyl-CoA <=> L-3-Aminobutyryl-CoA + Acetoacetate (R10564, EC 2.3.1.247). Catalysed by 3-keto-5-aminohexanoate cleavage enzyme: U6N30_26055.
  L-3-Aminobutyryl-CoA <=> Crotonoyl-CoA. L-3-Aminobutyryl-CoA <=> Crotonoyl-CoA + Ammonia (R03030, EC 4.3.1.14). Catalysed by 3-aminobutyryl-CoA ammonia-lyase: U6N30_13880.
  D-Lysine <=> (2R,5S)-2,5-Diaminohexanoate (R02852, EC 5.4.3.3). Catalysed by beta-lysine 5,6-aminomutase alpha subunit: U6N30_13890; beta-lysine 5,6-aminomutase beta subunit: U6N30_13885.
  L-Serine <=> L-Cysteine. L-Serine + Hydrogen sulfide <=> L-Cysteine + H2O (R00891, EC 4.2.1.22). Catalysed by cystathionine beta-synthase: U6N30_23095.
  Chitobiose <=> N-Acetyl-D-glucosamine. Chitobiose + H2O <=> 2 N-Acetyl-D-glucosamine (R00022, EC 3.2.1.52). Catalysed by beta-N-acetylhexosaminidase: U6N30_32645.
  Uroporphyrinogen I <=> Coproporphyrinogen I. Uroporphyrinogen I <=> Coproporphyrinogen I + 4 CO2 (R04972, EC 4.1.1.37). Catalysed by uroporphyrinogen decarboxylase: hemE.
  Protoporphyrin <=> Magnesium protoporphyrin. ATP + Protoporphyrin + Magnesium cation + H2O <=> ADP + Orthophosphate + Magnesium protoporphyrin + 2 H+ (R03877, EC 6.6.1.1). Catalysed by magnesium chelatase subunit I: U6N30_02950.
  Heme <=> Heme O. Heme + H2O + trans,trans-Farnesyl diphosphate <=> Heme O + Diphosphate (R07411, EC 2.5.1.141). Catalysed by heme o synthase: U6N30_17485.
  Heme O <=> Heme A. Heme O + H2O + 2 Acceptor <=> Heme A + 2 Reduced acceptor (R07412, EC 1.17.99.9). Catalysed by heme a synthase: U6N30_17465.
  alpha-D-Ribose 1-phosphate <=> D-Ribose 5-phosphate (R01057, EC 5.4.2.2). Catalysed by phosphoglucomutase: U6N30_29520.
  UMP <=> UTP. UTP + H2O <=> UMP + Diphosphate (R00662, EC 3.6.1.-). Catalysed by nucleoside triphosphate pyrophosphatase: U6N30_24155.
  UMP <=> Uridine. UMP + H2O <=> Uridine + Orthophosphate (R00963, EC 3.1.3.5). Catalysed by 5'-nucleotidase: U6N30_22235; 5'-nucleotidase: U6N30_22945.
  UMP <=> Uracil. UMP + Diphosphate <=> Uracil + 5-Phospho-alpha-D-ribose 1-diphosphate (R00966, EC 2.4.2.9). Catalysed by uracil phosphoribosyltransferase: upp (U6N30_24420).
  Thiamin diphosphate <=> Thiamin monophosphate. Thiamin diphosphate + H2O <=> Thiamin monophosphate + Orthophosphate (R00615, EC 3.6.1.-). Catalysed by ribosome biogenesis GTPase / thiamine phosphate phosphatase: rsgA.
  Thiamin diphosphate <=> Thiamin triphosphate. Thiamin diphosphate + ADP <=> Thiamin triphosphate + AMP (R11319, EC 2.7.4.3). Catalysed by adenylate kinase: U6N30_25070.
  1-Phosphatidyl-D-myo-inositol <=> Phosphatidyl-myo-inositol monomannoside. GDP-D-mannose + 1-Phosphatidyl-D-myo-inositol <=> GDP + Phosphatidyl-myo-inositol monomannoside (R12038, EC 2.4.1.345). Catalysed by phosphatidyl-myo-inositol alpha-mannosyltransferase: U6N30_12180, U6N30_12185.
  Triacylated phosphatidyl-myo-inositol monomannoside <=> Triacylated phosphatidyl-myo-inositol dimannoside. GDP-D-mannose + Triacylated phosphatidyl-myo-inositol monomannoside <=> GDP + Triacylated phosphatidyl-myo-inositol dimannoside (R12041, EC 2.4.1.346). Catalysed by phosphatidyl-myo-inositol dimannoside synthase: U6N30_10875.
  Phosphatidyl-myo-inositol monomannoside <=> Phosphatidyl-myo-inositol dimannoside. GDP-D-mannose + Phosphatidyl-myo-inositol monomannoside <=> GDP + Phosphatidyl-myo-inositol dimannoside (R12040, EC 2.4.1.346). Catalysed by phosphatidyl-myo-inositol dimannoside synthase: U6N30_10875.
  Menaquinone <=> Menaquinol. Menaquinone + H+ + NADH <=> Menaquinol + NAD+ (R02964, EC 1.6.5.2). Catalysed by NAD(P)H dehydrogenase (quinone): U6N30_11045.
  3,4-Dihydroxybenzoate <=> 4-Carboxy-2-hydroxymuconate semialdehyde. 3,4-Dihydroxybenzoate + Oxygen <=> 4-Carboxy-2-hydroxymuconate semialdehyde (R01632, EC 1.13.11.8). Catalysed by protocatechuate 4,5-dioxygenase, alpha chain: ligA (U6N30_09145); protocatechuate 4,5-dioxygenase, beta chain: U6N30_09150.
  2-Polyprenyl-6-methoxy-1,4-benzoquinone <=> 2-Polyprenyl-3-methyl-6-methoxy-1,4-benzoquinone. 2-Polyprenyl-6-methoxy-1,4-benzoquinone + S-Adenosyl-L-methionine <=> 2-Polyprenyl-3-methyl-6-methoxy-1,4-benzoquinone + S-Adenosyl-L-homocysteine (R08774). Catalysed by demethylmenaquinone methyltransferase / 2-methoxy-6-polyprenyl-1,4-benzoquinol methylase: U6N30_25635.
  Links Ubiquinol and Ubiquinone. 2 Ubiquinol + Oxygen + 4 H+ <=> 2 Ubiquinone + 2 H2O + 4 H+ (R11325, EC 7.1.1.7). Catalysed by cytochrome bd ubiquinol oxidase subunit I: U6N30_18585; cytochrome bd ubiquinol oxidase subunit II: cydB (U6N30_18595).
  L-Homocysteine <=> L-Methionine. S-Methyl-L-methionine + L-Homocysteine <=> 2 L-Methionine (R11063, EC 2.1.1.10). Catalysed by homocysteine S-methyltransferase: mmuM (U6N30_12905).
  meso-2,6-Diaminoheptanedioate <=> UDP-N-acetylmuramoyl-L-alanyl-gamma-D-glutamyl-meso-2,6-diaminopimelate. ATP + UDP-N-acetylmuramoyl-L-alanyl-D-glutamate + meso-2,6-Diaminoheptanedioate <=> ADP + Orthophosphate + UDP-N-acetylmuramoyl-L-alanyl-gamma-D-glutamyl-meso-2,6-diaminopimelate (R02788, EC 6.3.2.13). Catalysed by UDP-N-acetylmuramoyl-L-alanyl-D-glutamate--2,6-diaminopimelate ligase: U6N30_11445.
  UDP-N-acetylmuramoyl-L-alanyl-D-glutamyl-6-carboxy-L-lysyl-D-alanyl-D-alanine <=> Undecaprenyl-diphospho-N-acetylmuramoyl-L-alanyl-D-glutamyl-meso-2,6-diaminopimeloyl-D-alanyl-D-alanine. UDP-N-acetylmuramoyl-L-alanyl-D-glutamyl-6-carboxy-L-lysyl-D-alanyl-D-alanine + di-trans,poly-cis-Undecaprenyl phosphate <=> UMP + Undecaprenyl-diphospho-N-acetylmuramoyl-L-alanyl-D-glutamyl-meso-2,6-diaminopimeloyl-D-alanyl-D-alanine (R05630, EC 2.7.8.13). Catalysed by phospho-N-acetylmuramoyl-pentapeptide-transferase: U6N30_11485.
  Sucrose <=> D-Glucose + D-Fructose. Sucrose + H2O <=> D-Fructose + D-Glucose (R00801, EC 3.2.1.10, 3.2.1.20). Catalysed by oligo-1,6-glucosidase: U6N30_27630; alpha-glucosidase: U6N30_11650.
